Organism: Homo sapiens
Category: Metabolite Pathway / Metabolic

Reactions:
1. NADH + Dihydroxyacetone phosphate + Hydrogen Ion => NAD + Glycerol 3-phosphate; enzyme: Glycerol-3-phosphate dehydrogenase [NAD(+)], cytoplasmic (GPD1)
2. Eicosanoyl-CoA + Glycerol 3-phosphate => Coenzyme A + LPA(20:0/0:0); enzyme: Glycerol-3-phosphate acyltransferase 1, mitochondrial (GPAM)
3. LPA(20:0/0:0) + Nonadecanoyl-CoA => Coenzyme A + PA(20:0/19:0); enzyme: 1-acyl-sn-glycerol-3-phosphate acyltransferase alpha (AGPAT1)
4. Water + PA(20:0/19:0) => DG(20:0/19:0/0:0) + Phosphate; enzyme: Phosphatidate phosphatase LPIN1 (LPIN1)
5. DG(20:0/19:0/0:0) + Isoheptadecanoyl-CoA => Coenzyme A + TG(20:0/19:0/i-17:0); enzyme: Diacylglycerol O-acyltransferase 1 (DGAT1)

Linked pathways:
Glycolysis via Dihydroxyacetone phosphate

Proteins:
Glycerol-3-phosphate acyltransferase 1, mitochondrial (GPAM, Q9HCL2); Glycerol-3-phosphate dehydrogenase [NAD(+)], cytoplasmic (GPD1, P21695); 1-acyl-sn-glycerol-3-phosphate acyltransferase alpha (AGPAT1, Q99943); Diacylglycerol O-acyltransferase 1 (DGAT1, O75907); Phosphatidate phosphatase LPIN1 (LPIN1, Q14693)

Metabolites:
Coenzyme A; DG(20:0/19:0/0:0); Dihydroxyacetone phosphate; Eicosanoyl-CoA; Glycerol 3-phosphate; Hydrogen Ion; Isoheptadecanoyl-CoA; LPA(20:0/0:0); NAD; NADH; Nonadecanoyl-CoA; PA(20:0/19:0); Phosphate; TG(20:0/19:0/i-17:0); Water

Summary:
A triglyceride (TG, triacylglycerol, TAG, or triacylglyceride) is an ester derived from glycerol and three fatty acids. Triglycerides are the main constituents of body fat in humans and other animals, as well as vegetable fat. They are also present in the blood to enable the bidirectional transference of adipose fat and blood glucose from the liver, and are a major component of human skin oils. (Wikipedia) De novo biosynthesis of triglycerides is also known as the phosphatidic acid pathway, and it is mainly associated with the liver and adipose tissue. All membrane-localized enzymes are coloured dark green in the image. First, dihydroxyacetone phosphate (or glycerone phosphate) from glycolysis is used by the cytosolic enzyme glycerol-3-phosphate dehydrogenase [NAD(+)] to synthesize sn-glycerol 3-phosphate. Second, the mitochondrial outer membrane enzyme glycerol-3-phosphate acyltransferase esterifies an acyl-group to the sn-1 position of sn-glycerol 3-phosphate to form 1-acyl-sn-glycerol 3-phosphate (lysophosphatidic acid or LPA). The next three steps are localized to the endoplasmic reticulum membrane. The enzyme 1-acyl-sn-glycerol-3-phosphate acyltransferase converts LPA into phosphatidic acid (1,2-diacyl-sn-glycerol 3-phosphate) by esterifying an acyl-group to the sn-2 position of the glycerol backbone. Next, magnesium-dependent phosphatidate phosphatase catalyzes the conversion of phosphatidic acid into diacylglycerol. Last, the enzyme diacylglycerol O-acyltransferase synthesizes triacylglycerol from diacylglycerol and a fatty acyl-CoA.

References:
PMID 18238778, PMID 21873652, PMID 16214399, PMID 8944226, PMID 24549054, PMID 7772607, PMID 14702039, PMID 17974005

Pathway: De Novo Triacylglycerol Biosynthesis TG(20:0/19:0/i-17:0) (SMP0033770, PW034672)